Pathway: Carbon metabolism - Saccharolobus solfataricus SARC-B
KEGG pathway ssol01200
Organism: Saccharolobus solfataricus SARC-B (Prokaryotes > Archaea > Thermoproteota > Saccharolobus)
The steps and any description are KEGG's general ones. This genome's genes are matched to them by orthology.
Class: Pathway map

Hydroxypropionate-hydroxybutylate cycle (module M00375, complete in this genome)
1) Acetyl-CoA => Malonyl-CoA. ATP + Acetyl-CoA + HCO3- <=> ADP + Orthophosphate + Malonyl-CoA (R00742, EC 6.4.1.2). Catalysed by acetyl-CoA/propionyl-CoA carboxylase: SULB_0262; acetyl-CoA/propionyl-CoA carboxylase: SULB_0260; biotin carboxyl carrier protein: SULB_0261.
2) Malonyl-CoA => 3-Oxopropanoate. 3-Oxopropanoate + CoA + NADP+ <=> Malonyl-CoA + NADPH + H+ (R00740, EC 1.2.1.75). Catalysed by malonyl-CoA/succinyl-CoA reductase (NADPH): asd (SULB_2921).
3) 3-Oxopropanoate => 3-Hydroxypropanoate. 3-Hydroxypropanoate + NADP+ <=> 3-Oxopropanoate + NADPH + H+ (R09289, EC 1.1.1.298). Catalysed by 3-hydroxypropionate dehydrogenase (NADP+): SULB_1735.
4) 3-Hydroxypropanoate => 3-Hydroxypropionyl-CoA. 3-Hydroxypropionyl-CoA + Diphosphate + AMP <=> 3-Hydroxypropanoate + CoA + ATP (R09286, EC 6.2.1.36). Catalysed by 3-hydroxypropionyl-coenzyme A synthetase: acs (SULB_0975).
5) 3-Hydroxypropionyl-CoA => Propenoyl-CoA. 3-Hydroxypropionyl-CoA <=> Propenoyl-CoA + H2O (R03045, EC 4.2.1.116). Catalysed by 3-hydroxypropionyl-coenzyme A dehydratase: SULB_1741.
6) Propenoyl-CoA => Propanoyl-CoA. Propanoyl-CoA + NADP+ <=> Propenoyl-CoA + NADPH + H+ (R00919, EC 1.3.1.84). Catalysed by acryloyl-coenzyme A reductase: SULB_0300, SULB_1854.
7) Propanoyl-CoA => (S)-Methylmalonyl-CoA. ATP + Propanoyl-CoA + HCO3- <=> ADP + Orthophosphate + (S)-Methylmalonyl-CoA (R01859, EC 6.4.1.3). Catalysed by acetyl-CoA/propionyl-CoA carboxylase: SULB_0262; acetyl-CoA/propionyl-CoA carboxylase: SULB_0260; biotin carboxyl carrier protein: SULB_0261.
8) (S)-Methylmalonyl-CoA => (R)-Methylmalonyl-CoA. (R)-Methylmalonyl-CoA <=> (S)-Methylmalonyl-CoA (R02765, EC 5.1.99.1). Catalysed by methylmalonyl-CoA/ethylmalonyl-CoA epimerase: mce (SULB_0223).
9) (R)-Methylmalonyl-CoA <=> Succinyl-CoA (R00833, EC 5.4.99.2). Catalysed by methylmalonyl-CoA mutase, N-terminal domain: SULB_0222; methylmalonyl-CoA mutase, C-terminal domain: SULB_0078.
10) Succinyl-CoA => Succinate semialdehyde. Succinyl-CoA + NADPH + H+ <=> Succinate semialdehyde + NADP+ + CoA (R09280, EC 1.2.1.76). Catalysed by malonyl-CoA/succinyl-CoA reductase (NADPH): asd.
11) Succinate semialdehyde <=> 4-Hydroxybutanoic acid. 4-Hydroxybutanoic acid + NADP+ <=> Succinate semialdehyde + H+ + NADPH (R09281, EC 1.1.1.-). Catalysed by succinate semialdehyde reductase (NADPH): SULB_1498.
12) 4-Hydroxybutanoic acid => 4-Hydroxybutyryl-CoA. 4-Hydroxybutanoic acid + ATP + CoA <=> 4-Hydroxybutyryl-CoA + AMP + Diphosphate (R09279, EC 6.2.1.40). Catalysed by 4-hydroxybutyrate---CoA ligase (AMP-forming): SULB_2451.
13) 4-Hydroxybutyryl-CoA <=> Crotonoyl-CoA. 4-Hydroxybutyryl-CoA <=> Crotonoyl-CoA + H2O (R10782, EC 4.2.1.120). Catalysed by 4-hydroxybutyryl-CoA dehydratase / vinylacetyl-CoA-Delta-isomerase: SULB_0307, SULB_0543.
14) Crotonoyl-CoA <=> (S)-3-Hydroxybutanoyl-CoA. (S)-3-Hydroxybutanoyl-CoA <=> Crotonoyl-CoA + H2O (R03026, EC 4.2.1.17). Catalysed by enoyl-CoA hydratase / 3-hydroxyacyl-CoA dehydrogenase: SULB_0316, SULB_0668.
15) (S)-3-Hydroxybutanoyl-CoA <=> Acetoacetyl-CoA. (S)-3-Hydroxybutanoyl-CoA + NAD+ <=> Acetoacetyl-CoA + NADH + H+ (R01975, EC 1.1.1.35). Catalysed by enoyl-CoA hydratase / 3-hydroxyacyl-CoA dehydrogenase: SULB_0316, SULB_0668.
16) Acetoacetyl-CoA <=> Acetyl-CoA. 2 Acetyl-CoA <=> CoA + Acetoacetyl-CoA (R00238, EC 2.3.1.9). Catalysed by acetyl-CoA C-acetyltransferase: SULB_0181, SULB_0431, SULB_0501, SULB_0670, SULB_1636, SULB_2803, SULB_2804.

Citrate cycle (TCA cycle, Krebs cycle) (module M00009, complete in this genome)
1) Acetyl-CoA + Oxaloacetate <=> Citrate. Citrate + CoA <=> Acetyl-CoA + H2O + Oxaloacetate (R00351, EC 2.3.3.1). Catalysed by citrate synthase: SULB_0395.
2) Citrate => Isocitrate. Citrate <=> cis-Aconitate + H2O (R01325, EC 4.2.1.3). Catalysed by aconitate hydratase A / 2-methylisocitrate dehydratase: acnA (SULB_2101). Then: Isocitrate <=> cis-Aconitate + H2O (R01900, EC 4.2.1.3). Catalysed by aconitate hydratase A / 2-methylisocitrate dehydratase: acnA. Alternatively: Citrate <=> Isocitrate (R01324, EC 4.2.1.3). Catalysed by aconitate hydratase A / 2-methylisocitrate dehydratase: acnA.
3) Isocitrate => 2-Oxoglutarate. Isocitrate + NADP+ <=> Oxalosuccinate + NADPH + H+ (R01899, EC 1.1.1.42). Catalysed by isocitrate dehydrogenase: SULB_0001. Then: Oxalosuccinate <=> 2-Oxoglutarate + CO2 (R00268, EC 1.1.1.42). Catalysed by isocitrate dehydrogenase: SULB_0001. Alternatively: Isocitrate + NADP+ <=> 2-Oxoglutarate + CO2 + NADPH + H+ (R00267, EC 1.1.1.42). Catalysed by isocitrate dehydrogenase: SULB_0001.
4) 2-Oxoglutarate + Enzyme N6-(lipoyl)lysine => [Dihydrolipoyllysine-residue succinyltransferase] S-succinyldihydrolipoyllysine. Reaction R00621 then R03316 or R01700. No gene is listed for this step.
5) [Dihydrolipoyllysine-residue succinyltransferase] S-succinyldihydrolipoyllysine => Succinyl-CoA + Enzyme N6-(dihydrolipoyl)lysine. Reaction R02570. No gene is listed for this step.
6) Enzyme N6-(dihydrolipoyl)lysine => Enzyme N6-(lipoyl)lysine. Enzyme N6-(dihydrolipoyl)lysine + NAD+ <=> Enzyme N6-(lipoyl)lysine + NADH + H+ (R07618, EC 1.8.1.4). Catalysed by dihydrolipoyl dehydrogenase: SULB_0366, SULB_2127, SULB_2390, SULB_2421.
  Alternative to steps 4-5: 2-Oxoglutarate <=> Succinyl-CoA. 2 Reduced ferredoxin + Succinyl-CoA + CO2 + 2 H+ <=> 2 Oxidized ferredoxin + 2-Oxoglutarate + CoA (R01197, EC 1.2.7.11, 1.2.7.3). Catalysed by 2-oxoglutarate/2-oxoacid ferredoxin oxidoreductase subunit alpha: SULB_0625; 2-oxoglutarate/2-oxoacid ferredoxin oxidoreductase subunit beta: SULB_0626.
7) Succinyl-CoA <=> Succinate. ATP + Succinate + CoA <=> ADP + Orthophosphate + Succinyl-CoA (R00405, EC 6.2.1.5). Catalysed by succinyl-CoA synthetase alpha subunit: sucD (SULB_0287); succinyl-CoA synthetase beta subunit: SULB_0286.
8) Succinate <=> Fumarate. Quinone + Succinate <=> Hydroquinone + Fumarate (R02164, EC 1.3.5.1). Catalysed by succinate dehydrogenase flavoprotein subunit: SULB_0163; succinate dehydrogenase iron-sulfur subunit: SULB_0164; succinate dehydrogenase cytochrome b subunit: SULB_0165; succinate dehydrogenase subunit D: SULB_0166.
9) Fumarate <=> (S)-Malate. (S)-Malate <=> Fumarate + H2O (R01082, EC 4.2.1.2). Catalysed by fumarate hydratase, class II: SULB_2086.
10) (S)-Malate <=> Oxaloacetate. (S)-Malate + NAD+ <=> Oxaloacetate + NADH + H+ (R00342, EC 1.1.1.37). Catalysed by malate dehydrogenase: SULB_0391.

Glycolysis, core module involving three-carbon compounds (module M00002, complete in this genome)
1) Glycerone phosphate <=> D-Glyceraldehyde 3-phosphate. D-Glyceraldehyde 3-phosphate <=> Glycerone phosphate (R01015, EC 5.3.1.1). Catalysed by triosephosphate isomerase (TIM): tpiA (SULB_0398).
2) D-Glyceraldehyde 3-phosphate <=> 3-Phospho-D-glyceroyl phosphate. D-Glyceraldehyde 3-phosphate + Orthophosphate + NAD+ <=> 3-Phospho-D-glyceroyl phosphate + NADH + H+ (R01061, EC 1.2.1.59). Catalysed by glyceraldehyde-3-phosphate dehydrogenase (NAD(P)+) (phosphorylating): SULB_1641. Alternatively: D-Glyceraldehyde 3-phosphate + Orthophosphate + NADP+ <=> 3-Phospho-D-glyceroyl phosphate + NADPH + H+ (R01063, EC 1.2.1.59). Catalysed by glyceraldehyde-3-phosphate dehydrogenase (NAD(P)+) (phosphorylating): SULB_1641.
3) 3-Phospho-D-glyceroyl phosphate <=> 3-Phospho-D-glycerate. ATP + 3-Phospho-D-glycerate <=> ADP + 3-Phospho-D-glyceroyl phosphate (R01512, EC 2.7.2.3). Catalysed by phosphoglycerate kinase: pgk (SULB_1642).
4) 3-Phospho-D-glycerate <=> 2-Phospho-D-glycerate. 2-Phospho-D-glycerate <=> 3-Phospho-D-glycerate (R01518, EC 5.4.2.11, 5.4.2.12). Catalysed by 2,3-bisphosphoglycerate-dependent phosphoglycerate mutase: SULB_0053; 2,3-bisphosphoglycerate-independent phosphoglycerate mutase: SULB_1441.
5) 2-Phospho-D-glycerate <=> Phosphoenolpyruvate. 2-Phospho-D-glycerate <=> Phosphoenolpyruvate + H2O (R00658, EC 4.2.1.11). Catalysed by enolase 1/2/3: SULB_1926.
6) Phosphoenolpyruvate => Pyruvate. ATP + Pyruvate <=> ADP + Phosphoenolpyruvate (R00200, EC 2.7.1.40). Catalysed by pyruvate kinase: pyk (SULB_1994).

Semi-phosphorylative Entner-Doudoroff pathway, gluconate/galactonate => glycerate-3P (module M00633, complete in this genome)
1) D-Gluconic acid => 2-Dehydro-3-deoxy-D-gluconate. D-Gluconic acid <=> 2-Dehydro-3-deoxy-D-gluconate + H2O (R01538, EC 4.2.1.140). Catalysed by gluconate/galactonate dehydratase: SULB_0468, SULB_0970.
2) 2-Dehydro-3-deoxy-D-gluconate => 2-Dehydro-3-deoxy-6-phospho-D-gluconate. ATP + 2-Dehydro-3-deoxy-D-gluconate <=> ADP + 2-Dehydro-3-deoxy-6-phospho-D-gluconate (R01541, EC 2.7.1.178). Catalysed by 2-dehydro-3-deoxyglucono/galactono-kinase: SULB_0968.
3) 2-Dehydro-3-deoxy-6-phospho-D-gluconate <=> D-Glyceraldehyde 3-phosphate + Pyruvate (R05605, EC 4.1.2.55). Catalysed by 2-dehydro-3-deoxy-phosphogluconate/2-dehydro-3-deoxy-6-phosphogalactonate aldolase: SULB_0969.
4) New starting compound: D-Galactonate => 2-Dehydro-3-deoxy-D-galactonate. D-Galactonate <=> 2-Dehydro-3-deoxy-D-galactonate + H2O (R03033, EC 4.2.1.140). Catalysed by gluconate/galactonate dehydratase: SULB_0468, SULB_0970.
5) 2-Dehydro-3-deoxy-D-galactonate => 2-Dehydro-3-deoxy-6-phospho-D-galactonate. ATP + 2-Dehydro-3-deoxy-D-galactonate <=> ADP + 2-Dehydro-3-deoxy-6-phospho-D-galactonate (R03387, EC 2.7.1.178). Catalysed by 2-dehydro-3-deoxyglucono/galactono-kinase: SULB_0968.
6) 2-Dehydro-3-deoxy-6-phospho-D-galactonate => D-Glyceraldehyde 3-phosphate. 2-Dehydro-3-deoxy-6-phospho-D-galactonate <=> Pyruvate + D-Glyceraldehyde 3-phosphate (R01064, EC 4.1.2.55). Catalysed by 2-dehydro-3-deoxy-phosphogluconate/2-dehydro-3-deoxy-6-phosphogalactonate aldolase: SULB_0969.
7) D-Glyceraldehyde 3-phosphate => 3-Phospho-D-glycerate. D-Glyceraldehyde 3-phosphate + NADP+ + H2O <=> 3-Phospho-D-glycerate + NADPH + H+ (R01058, EC 1.2.1.90). Catalysed by glyceraldehyde-3-phosphate dehydrogenase [NAD(P)+]: SULB_0967. Alternatively: D-Glyceraldehyde 3-phosphate + NAD+ + H2O <=> 3-Phospho-D-glycerate + NADH + H+ (R10860, EC 1.2.1.90). Catalysed by glyceraldehyde-3-phosphate dehydrogenase [NAD(P)+]: SULB_0967.

Glycine cleavage system (module M00621, complete in this genome)
1) Glycine + Lipoylprotein <=> [Protein]-S8-aminomethyldihydrolipoyllysine + CO2 (R03425, EC 1.4.4.2). Catalysed by glycine cleavage system P protein (glycine dehydrogenase) subunit 1: SULB_1931; glycine cleavage system P protein (glycine dehydrogenase) subunit 2: SULB_1930.
2) [Protein]-S8-aminomethyldihydrolipoyllysine + Tetrahydrofolate <=> Dihydrolipoylprotein + 5,10-Methylenetetrahydrofolate + Ammonia (R04125, EC 2.1.2.10). Catalysed by glycine cleavage system T protein (aminomethyltransferase): gcvT (SULB_1932).
3) Dihydrolipoylprotein => Lipoylprotein. Dihydrolipoylprotein + NAD+ <=> Lipoylprotein + NADH + H+ (R03815, EC 1.8.1.4). Catalysed by dihydrolipoyl dehydrogenase: SULB_0366, SULB_2127, SULB_2390, SULB_2421.
4) From the substrate of step 2: Glycine + Tetrahydrofolate => Ammonia + 5,10-Methylenetetrahydrofolate. Glycine + Tetrahydrofolate + NAD+ <=> 5,10-Methylenetetrahydrofolate + Ammonia + CO2 + NADH + H+ (R01221, EC 1.4.1.27). Catalysed by glycine cleavage system P protein (glycine dehydrogenase) subunit 1: SULB_1931; glycine cleavage system P protein (glycine dehydrogenase) subunit 2: SULB_1930; dihydrolipoyl dehydrogenase: SULB_0366, SULB_2127, SULB_2390, SULB_2421; glycine cleavage system T protein (aminomethyltransferase): gcvT; glycine cleavage system H protein: gcvH (SULB_1933), SULB_2068, SULB_2111.

Non-phosphorylative Entner-Doudoroff pathway, gluconate/galactonate => glycerate (module M00309, complete in this genome)
1) D-Gluconic acid => 2-Dehydro-3-deoxy-D-gluconate. Reaction R01538 (SULB_0468, SULB_0970), as in step 1 of module M00633.
2) 2-Dehydro-3-deoxy-D-gluconate <=> D-Glyceraldehyde + Pyruvate (R08570, EC 4.1.2.55). Catalysed by 2-dehydro-3-deoxy-phosphogluconate/2-dehydro-3-deoxy-6-phosphogalactonate aldolase: SULB_0969.
3) New starting compound: D-Galactonate => 2-Dehydro-3-deoxy-D-galactonate. Reaction R03033 (SULB_0468, SULB_0970), as in step 4 of module M00633.
4) 2-Dehydro-3-deoxy-D-galactonate => D-Glyceraldehyde + Pyruvate. 2-Dehydro-3-deoxy-D-galactonate <=> Pyruvate + D-Glyceraldehyde (R10616, EC 4.1.2.55). Catalysed by 2-dehydro-3-deoxy-phosphogluconate/2-dehydro-3-deoxy-6-phosphogalactonate aldolase: SULB_0969.
5) D-Glyceraldehyde => D-Glycerate. D-Glyceraldehyde + H2O + Acceptor <=> D-Glycerate + Reduced acceptor (R10324, EC 1.2.99.8). Catalysed by glyceraldehyde dehydrogenase large subunit: SULB_0445; glyceraldehyde dehydrogenase medium subunit: SULB_0443; glyceraldehyde dehydrogenase small subunit: SULB_0444.

Pentose phosphate pathway, archaea, fructose-6P => ribose-5P (module M00580, complete in this genome)
1) D-Fructose 6-phosphate <=> D-arabino-Hex-3-ulose 6-phosphate. D-arabino-Hex-3-ulose 6-phosphate <=> D-Fructose 6-phosphate (R05339, EC 5.3.1.27). Catalysed by 6-phospho-3-hexuloisomerase: hxlB (SULB_1167).
2) D-arabino-Hex-3-ulose 6-phosphate <=> D-Ribulose 5-phosphate. D-Ribulose 5-phosphate + Formaldehyde <=> D-arabino-Hex-3-ulose 6-phosphate (R05338, EC 4.1.2.43). Catalysed by 3-hexulose-6-phosphate synthase: SULB_1221.
3) D-Ribulose 5-phosphate <=> D-Ribose 5-phosphate. D-Ribose 5-phosphate <=> D-Ribulose 5-phosphate (R01056, EC 5.3.1.6). Catalysed by ribose 5-phosphate isomerase A: rpiA (SULB_03430).

Dicarboxylate-hydroxybutyrate cycle (module M00374, partly present)
1) Acetyl-CoA <=> Pyruvate. 2 Reduced ferredoxin + Acetyl-CoA + CO2 + 2 H+ <=> 2 Oxidized ferredoxin + Pyruvate + CoA (R01196, EC 1.2.7.1, 1.2.7.11). Catalysed by pyruvate ferredoxin oxidoreductase alpha subunit: SULB_0561, SULB_2870; pyruvate ferredoxin oxidoreductase beta subunit: SULB_0560, SULB_2206, SULB_2871; pyruvate ferredoxin oxidoreductase delta subunit: SULB_0562, SULB_2208, SULB_2869; pyruvate ferredoxin oxidoreductase gamma subunit: SULB_0563, SULB_2209; 2-oxoglutarate/2-oxoacid ferredoxin oxidoreductase subunit alpha: SULB_0625; 2-oxoglutarate/2-oxoacid ferredoxin oxidoreductase subunit beta: SULB_0626.
2) Pyruvate => Phosphoenolpyruvate. ATP + Pyruvate + H2O <=> AMP + Phosphoenolpyruvate + Orthophosphate (R00199, EC 2.7.9.2). Catalysed by pyruvate, water dikinase: ppsA (SULB_1899).
3) Phosphoenolpyruvate => Oxaloacetate. Orthophosphate + Oxaloacetate <=> H2O + Phosphoenolpyruvate + CO2 (R00345, EC 4.1.1.31). Catalysed by phosphoenolpyruvate carboxylase: SULB_0071.
4) Oxaloacetate <=> (S)-Malate. Reaction R00342 (SULB_0391), as in step 10 of module M00009.
5) (S)-Malate <=> Fumarate. Reaction R01082 (SULB_2086), as in step 9 of module M00009.
6) Fumarate <=> Succinate. Reaction R02164 (SULB_0163, SULB_0164, SULB_0165, SULB_0166), as in step 8 of module M00009.
7) Succinate <=> Succinyl-CoA. Reaction R00405 (sucD, SULB_0286), as in step 7 of module M00009.
8) Succinyl-CoA => Succinate semialdehyde. Reaction R09280 (asd), as in step 10 of module M00375.
9) Succinate semialdehyde <=> 4-Hydroxybutanoic acid. Reaction R09281 (SULB_1498), as in step 11 of module M00375.
10) 4-Hydroxybutanoic acid => 4-Hydroxybutyryl-CoA. Reaction R09279 (SULB_2451), as in step 12 of module M00375.
11) 4-Hydroxybutyryl-CoA <=> Crotonoyl-CoA. Reaction R10782 (SULB_0307, SULB_0543), as in step 13 of module M00375.
12) Crotonoyl-CoA <=> (S)-3-Hydroxybutanoyl-CoA. Reaction R03026 (SULB_0316, SULB_0668), as in step 14 of module M00375.
13) (S)-3-Hydroxybutanoyl-CoA <=> Acetoacetyl-CoA. Reaction R01975 (SULB_0316, SULB_0668), as in step 15 of module M00375.
14) Acetoacetyl-CoA <=> Acetyl-CoA. Reaction R00238 (SULB_0181, SULB_0431, SULB_0501, SULB_0670, SULB_1636, SULB_2803, SULB_2804), as in step 16 of module M00375.

Glycolysis (Embden-Meyerhof pathway), glucose => pyruvate (module M00001, partly present)
1) alpha-D-Glucose => alpha-D-Glucose 6-phosphate. Reaction R01786 or R02189 or R09085. No gene is listed for this step.
2) alpha-D-Glucose 6-phosphate <=> D-Fructose 6-phosphate (R13199, EC 5.3.1.9). Catalysed by glucose/mannose-6-phosphate isomerase: SULB_0095.
3) D-Fructose 6-phosphate => D-Fructose 1,6-bisphosphate. Reaction R00756 or R05805. No gene is listed for this step.
4) D-Fructose 1,6-bisphosphate <=> Glycerone phosphate + D-Glyceraldehyde 3-phosphate (R01068, EC 4.1.2.13). Catalysed by fructose 1,6-bisphosphate aldolase/phosphatase: SULB_1305; fructose-bisphosphate aldolase, class I: SULB_0997.
5) Glycerone phosphate <=> D-Glyceraldehyde 3-phosphate. Reaction R01015 (tpiA), as in step 1 of module M00002.
6) D-Glyceraldehyde 3-phosphate <=> 3-Phospho-D-glyceroyl phosphate. Reaction R01061 (SULB_1641), as in step 2 of module M00002. Alternatively: Reaction R01063 (SULB_1641), as in step 2 of module M00002.
7) 3-Phospho-D-glyceroyl phosphate <=> 3-Phospho-D-glycerate. Reaction R01512 (pgk), as in step 3 of module M00002.
8) 3-Phospho-D-glycerate <=> 2-Phospho-D-glycerate. Reaction R01518 (SULB_0053, SULB_1441), as in step 4 of module M00002.
9) 2-Phospho-D-glycerate <=> Phosphoenolpyruvate. Reaction R00658 (SULB_1926), as in step 5 of module M00002.
10) Phosphoenolpyruvate => Pyruvate. Reaction R00200 (pyk), as in step 6 of module M00002.

Formaldehyde assimilation, serine pathway (module M00346, partly present)
1) Glycine => L-Serine. 5,10-Methylenetetrahydrofolate + Glycine + H2O <=> Tetrahydrofolate + L-Serine (R00945, EC 2.1.2.1). Catalysed by glycine hydroxymethyltransferase: SULB_1639.
2) L-Serine => Hydroxypyruvate. Reaction R00588. No gene is listed for this step.
3) Hydroxypyruvate => D-Glycerate. Reaction R01388. No gene is listed for this step.
4) D-Glycerate => 2-Phospho-D-glycerate. D-Glycerate + ATP <=> 2-Phospho-D-glycerate + ADP (R08572, EC 2.7.1.165). Catalysed by glycerate 2-kinase: SULB_1752.
5) 2-Phospho-D-glycerate <=> Phosphoenolpyruvate. Reaction R00658 (SULB_1926), as in step 5 of module M00002.
6) Phosphoenolpyruvate => Oxaloacetate. Reaction R00345 (SULB_0071), as in step 3 of module M00374.
7) Oxaloacetate <=> (S)-Malate. Reaction R00342 (SULB_0391), as in step 10 of module M00009.
8) (S)-Malate => L-Malyl-CoA. Reaction R01256. No gene is listed for this step.
9) L-Malyl-CoA <=> Glyoxylate. Reaction R00473. No gene is listed for this step.
10) Glyoxylate => Glycine. Reaction R00588. No gene is listed for this step.

Methylcitrate cycle (module M00982, partly present)
1) Oxaloacetate + Propanoyl-CoA <=> 2-Methylcitrate. Reaction R00931. No gene is listed for this step.
2) 2-Methylcitrate => 2-Methyl-trans-aconitate. Reaction R11263. No gene is listed for this step.
3) 2-Methyl-trans-aconitate => (Z)-But-2-ene-1,2,3-tricarboxylate. Reaction R11264. No gene is listed for this step.
  Alternative to steps 2-3: 2-Methylcitrate => (Z)-But-2-ene-1,2,3-tricarboxylate. 2-Methylcitrate <=> (Z)-But-2-ene-1,2,3-tricarboxylate + H2O (R04424, EC 4.2.1.79). Catalysed by 2-methylcitrate dehydratase: SULB_0392.
4) (Z)-But-2-ene-1,2,3-tricarboxylate <=> (2S,3R)-3-Hydroxybutane-1,2,3-tricarboxylate. (2S,3R)-3-Hydroxybutane-1,2,3-tricarboxylate <=> (Z)-But-2-ene-1,2,3-tricarboxylate + H2O (R04425, EC 4.2.1.99). Catalysed by aconitate hydratase A / 2-methylisocitrate dehydratase: acnA.
5) (2S,3R)-3-Hydroxybutane-1,2,3-tricarboxylate <=> Succinate. (2S,3R)-3-Hydroxybutane-1,2,3-tricarboxylate <=> Pyruvate + Succinate (R00409, EC 4.1.3.30). Catalysed by methylisocitrate lyase: prpB (SULB_0393).
6) Succinate <=> Fumarate. Reaction R02164 (SULB_0163, SULB_0164, SULB_0165, SULB_0166), as in step 8 of module M00009.
7) Fumarate <=> (S)-Malate. Reaction R01082 (SULB_2086), as in step 9 of module M00009.
8) (S)-Malate <=> Oxaloacetate. Reaction R00342 (SULB_0391), as in step 10 of module M00009.

Pentose phosphate pathway, non-oxidative phase, fructose-6P => ribose-5P (module M00007, partly present)
1) D-Fructose 6-phosphate + D-Glyceraldehyde 3-phosphate <=> D-Erythrose 4-phosphate + D-Xylulose 5-phosphate (R01067, EC 2.2.1.1). Catalysed by transketolase: SULB_1320, SULB_1321.
2) D-Erythrose 4-phosphate + D-Fructose 6-phosphate <=> Sedoheptulose 7-phosphate + D-Glyceraldehyde 3-phosphate. Reaction R08575. No gene is listed for this step.
3) Sedoheptulose 7-phosphate + D-Glyceraldehyde 3-phosphate <=> D-Ribose 5-phosphate + D-Xylulose 5-phosphate (R01641, EC 2.2.1.1). Catalysed by transketolase: SULB_1320, SULB_1321.
4) D-Xylulose 5-phosphate <=> D-Ribulose 5-phosphate. Reaction R01529. No gene is listed for this step.
5) D-Ribulose 5-phosphate <=> D-Ribose 5-phosphate. Reaction R01056 (rpiA), as in step 3 of module M00580.

Further reactions
  (R)-3-Hydroxybutanoyl-CoA <=> Crotonoyl-CoA. (R)-3-Hydroxybutanoyl-CoA <=> Crotonoyl-CoA + H2O (R03027, EC 4.2.1.55). Catalysed by 3-hydroxybutyryl-CoA dehydratase: SULB_2155.
  (2S)-Ethylmalonyl-CoA <=> (2R)-Ethylmalonyl-CoA (R09979, EC 5.1.99.1). Catalysed by methylmalonyl-CoA/ethylmalonyl-CoA epimerase: mce.
  D-Fructose 1,6-bisphosphate => D-Fructose 6-phosphate. D-Fructose 1,6-bisphosphate + H2O <=> D-Fructose 6-phosphate + Orthophosphate (R00762, EC 3.1.3.11). Catalysed by fructose 1,6-bisphosphate aldolase/phosphatase: SULB_1305.
  D-Erythrose 4-phosphate + Glycerone phosphate => Sedoheptulose 1,7-bisphosphate. Sedoheptulose 1,7-bisphosphate <=> Glycerone phosphate + D-Erythrose 4-phosphate (R01829, EC 4.1.2.13). Catalysed by fructose-bisphosphate aldolase, class I: SULB_0997.
  (S)-Malate <=> Pyruvate. (S)-Malate + NAD+ <=> Pyruvate + CO2 + NADH + H+ (R00214, EC 1.1.1.38). Catalysed by malate dehydrogenase (oxaloacetate-decarboxylating): SULB_0666.
  Acetate => Acetyl-CoA. ATP + Acetate + CoA <=> AMP + Diphosphate + Acetyl-CoA (R00235, EC 6.2.1.1). Catalysed by acetyl-CoA synthetase: SULB_0034, acs (SULB_0660), SULB_2724, SULB_2810.
  3-Phospho-D-glycerate => 3-Phosphonooxypyruvate. 3-Phospho-D-glycerate + NAD+ <=> 3-Phosphonooxypyruvate + NADH + H+ (R01513, EC 1.1.1.95). Catalysed by D-3-phosphoglycerate dehydrogenase / 2-oxoglutarate reductase: SULB_1918.
  D-Ribose 5-phosphate <=> 5-Phospho-alpha-D-ribose 1-diphosphate. ATP + D-Ribose 5-phosphate <=> AMP + 5-Phospho-alpha-D-ribose 1-diphosphate (R01049, EC 2.7.6.1). Catalysed by ribose-phosphate pyrophosphokinase: SULB_2050.
  2-Oxoglutarate <=> L-Glutamate. L-Glutamate + NADP+ + H2O <=> 2-Oxoglutarate + Ammonia + NADPH + H+ (R00248, EC 1.4.1.3). Catalysed by glutamate dehydrogenase (NAD(P)+): SULB_2329, SULB_2727, SULB_2759.
  Pyruvate => Acetyl-CoA. Pyruvate + CoA + NAD+ <=> Acetyl-CoA + CO2 + NADH + H+ (R00209, EC 1.2.1.104). Catalysed by dihydrolipoyl dehydrogenase: SULB_0366, SULB_2127, SULB_2390, SULB_2421; pyruvate dehydrogenase E2 component (dihydrolipoyllysine-residue acetyltransferase): SULB_2394.
  (S)-3-Hydroxybutanoyl-CoA <=> Acetoacetyl-CoA. (S)-3-Hydroxybutanoyl-CoA + NADP+ <=> Acetoacetyl-CoA + NADPH + H+ (R01976, EC 1.1.1.157). Catalysed by 3-hydroxybutyryl-CoA dehydrogenase: SULB_0781.
  2-Oxoglutarate => Succinyl-CoA. 2-Oxoglutarate + CoA + NAD+ <=> Succinyl-CoA + CO2 + NADH + H+ (R08549, EC 1.2.1.105). Catalysed by dihydrolipoyl dehydrogenase: SULB_0366, SULB_2127, SULB_2390, SULB_2421.
  alpha-D-Glucose 6-phosphate <=> beta-D-Fructose 6-phosphate (R02740, EC 5.3.1.9). Catalysed by glucose/mannose-6-phosphate isomerase: SULB_0095.
  L-Serine => Ammonia + Pyruvate. L-Serine <=> Pyruvate + Ammonia (R00220, EC 4.3.1.19). Catalysed by threonine dehydratase: SULB_1265.
  Formate => CO2. Formate + NAD+ <=> H+ + CO2 + NADH (R00519, EC 1.17.1.9). Catalysed by formate dehydrogenase major subunit: SULB_0633, SULB_2033.
  Links beta-D-Glucose and D-Glucono-1,5-lactone. beta-D-Glucose + NAD+ <=> D-Glucono-1,5-lactone + NADH + H+ (R01520, EC 1.1.1.47). Catalysed by glucose 1-dehydrogenase: SULB_0467.
  Links beta-D-Glucose and D-Glucono-1,5-lactone. beta-D-Glucose + NADP+ <=> D-Glucono-1,5-lactone + NADPH + H+ (R01521, EC 1.1.1.47). Catalysed by glucose 1-dehydrogenase: SULB_0467.
  D-Glucose + NADP+ <=> D-Glucono-1,5-lactone + NADPH + H+ (R07147, EC 1.1.1.359). Catalysed by aldose 1-dehydrogenase [NAD(P)+]: SULB_0785, SULB_0822, SULB_0976.

Modules complete in this genome
  Non-phosphorylative Entner-Doudoroff pathway, gluconate/galactonate => glycerate (M00309)
  Citrate cycle, first carbon oxidation, oxaloacetate => 2-oxoglutarate (M00010)
  Citrate cycle, second carbon oxidation, 2-oxoglutarate => oxaloacetate (M00011)
  Glycolysis, core module involving three-carbon compounds (M00002)
  PRPP biosynthesis, ribose-5P => PRPP (M00005)
  Hydroxypropionate-hydroxybutylate cycle (M00375)
  Citrate cycle (TCA cycle, Krebs cycle) (M00009)
  Propanoyl-CoA metabolism, propanoyl-CoA => succinyl-CoA (M00741)
  Glycine cleavage system (M00621)
  Semi-phosphorylative Entner-Doudoroff pathway, gluconate/galactonate => glycerate-3P (M00633)
  Pentose phosphate pathway, archaea, fructose-6P => ribose-5P (M00580)
  CAM (Crassulacean acid metabolism), dark (M00168)
  Pyruvate oxidation, pyruvate => acetyl-CoA (M00307)
